A KEGG organism pathway
Organism: Xanthomonas sp. CFBP 8445 (Prokaryotes > Bacteria > other Gammaproteobacteria > Xanthomonas)
The steps and any description are KEGG's general ones. This genome's genes are matched to them by orthology.
Only part of this genome's gene assignments is listed here.

## Reactions
* [Dihydrolipoyllysine-residue succinyltransferase] S-glutaryldihydrolipoyllysine => Glutaryl-CoA. Glutaryl-CoA + Enzyme N6-(dihydrolipoyl)lysine <=> CoA + [Dihydrolipoyllysine-residue succinyltransferase] S-glutaryldihydrolipoyllysine (R02571, EC 2.3.1.61). Catalysed by 2-oxoglutarate dehydrogenase E2 component (dihydrolipoamide succinyltransferase): sucB (NUG21_08840).
* Enzyme N6-(dihydrolipoyl)lysine => Enzyme N6-(lipoyl)lysine. Enzyme N6-(dihydrolipoyl)lysine + NAD+ <=> Enzyme N6-(lipoyl)lysine + NADH + H+ (R07618, EC 1.8.1.4). Catalysed by dihydrolipoyl dehydrogenase: lpdA (NUG21_08835), lpdA (NUG21_18000).

This pathway is Lysine degradation - Xanthomonas sp. CFBP 8445.
KEGG pathway xab00310
Class: Metabolism > Amino acid metabolism
